Nucleotide interconversion in Alistipes sp cv1 ERR1022444
Subsystem of AGORA2 Alistipes sp cv1 ERR1022444, a genome-scale metabolic model of Alistipes sp cv1 ERR1022444, version 2.01. It holds 59 reactions and 61 genes.

reaction | equation | compartment | EC | gene rule | PMID
ADK1: Adenylate Kinase | AMP + ATP ⇌ 2 ADP | cytosol | 2.7.4.3 | Alistipes_sp_cv1_ERR1022444.RAST.CDS.1812 or Alistipes_sp_cv1_ERR1022444.RAST.CDS.4714 | -
ADNCYC: Adenylate Cyclase | ATP → 3,5-cyclic AMP(1-) + Diphosphate | cytosol | 4.6.1.1 | Alistipes_sp_cv1_ERR1022444.RAST.CDS.6260 or (Alistipes_sp_cv1_ERR1022444.RAST.CDS.4030 or Alistipes_sp_cv1_ERR1022444.RAST.CDS.1377) | -
ADPRDP: ADPribose Diphosphatase | ADPribose + Water → AMP + 2 proton + alpha-D-Ribose 5-phosphate | cytosol | 3.6.1.13 | Alistipes_sp_cv1_ERR1022444.RAST.CDS.3532 or Alistipes_sp_cv1_ERR1022444.RAST.CDS.3103 | -
BPNT: 3, 5-Bisphosphate Nucleotidase | Water + adenosine 3,5-bismonophosphate(4-) → AMP + hydrogenphosphate | cytosol | 3.1.3.7, 3.1.3.97 | Alistipes_sp_cv1_ERR1022444.RAST.CDS.2218 | -
CTPS1: CTP Synthase (NH3) | ATP + Ammonium + UTP → ADP + CTP + 2 proton + hydrogenphosphate | cytosol | 6.3.4.2 | Alistipes_sp_cv1_ERR1022444.RAST.CDS.5878 or Alistipes_sp_cv1_ERR1022444.RAST.CDS.6266 | -
NTPP4: Nucleoside triphosphate pyrophosphorylase (ctp) | CTP + Water → CMP + proton + Diphosphate | cytosol | 3.6.1.65, 3.6.1.8, 3.6.1.9 | Alistipes_sp_cv1_ERR1022444.RAST.CDS.834 or Alistipes_sp_cv1_ERR1022444.RAST.CDS.4813 | -
RNTR3: ribonucleoside-triphosphate reductase (CTP) | CTP + Reduced thioredoxin → dCTP + Water + Oxidized thioredoxin | cytosol | 1.17.4.2 | Alistipes_sp_cv1_ERR1022444.RAST.CDS.810 or Alistipes_sp_cv1_ERR1022444.RAST.CDS.1498 | -
CYTDK1: ATPcytidine 5-Phosphotransferase | ATP + Cytidine → ADP + CMP + proton | cytosol | 2.7.1.213, 2.7.1.48 | Alistipes_sp_cv1_ERR1022444.RAST.CDS.1775 | -
CYTDK2: cytidine kinase (GTP) | Cytidine + GTP → CMP + GDP + proton | cytosol | 2.7.1.213, 2.7.1.48 | Alistipes_sp_cv1_ERR1022444.RAST.CDS.1775 | -
CYTDK3: ITPcytidine 5-phosphotransferase | Cytidine + ITP(3-) → CMP + proton + IDP(3-) | cytosol | 2.7.4.14 | Alistipes_sp_cv1_ERR1022444.RAST.CDS.1775 | -
CYTDK4: UTPcytidine 5-phosphotransferase | Cytidine + UTP → CMP + proton + UDP | cytosol | 2.7.1.48 | Alistipes_sp_cv1_ERR1022444.RAST.CDS.1775 | -
CYTK1: Cytidylate Kinase (CMP) | ATP + CMP ⇌ ADP + CDP | cytosol | 2.7.4.14, 2.7.4.25 | Alistipes_sp_cv1_ERR1022444.RAST.CDS.4787 or Alistipes_sp_cv1_ERR1022444.RAST.CDS.2804 or Alistipes_sp_cv1_ERR1022444.RAST.CDS.2478 or Alistipes_sp_cv1_ERR1022444.RAST.CDS.117 | -
RNDR3: Ribonucleoside-Diphosphate Reductase (CDP) | CDP + Reduced thioredoxin → dCDP + Water + Oxidized thioredoxin | cytosol | 1.17.4.1 | Alistipes_sp_cv1_ERR1022444.RAST.CDS.125 or Alistipes_sp_cv1_ERR1022444.RAST.CDS.126 | -
CYTK2: Cytidylate Kinase (dCMP) | ATP + dCMP ⇌ ADP + dCDP | cytosol | 2.7.4.13, 2.7.4.14, 2.7.4.25 | Alistipes_sp_cv1_ERR1022444.RAST.CDS.117 or Alistipes_sp_cv1_ERR1022444.RAST.CDS.2478 or Alistipes_sp_cv1_ERR1022444.RAST.CDS.2804 or Alistipes_sp_cv1_ERR1022444.RAST.CDS.4787 | -
DURIK1: Deoxyuridine Kinase (ATP:Deoxyuridine) | ATP + Deoxyuridine → ADP + dUMP + proton | cytosol | 2.7.1.145, 2.7.1.21 | Alistipes_sp_cv1_ERR1022444.RAST.CDS.681 | -
TMDS: Thymidylate Synthase | dUMP + 5,10-Methylenetetrahydrofolate → 7,8-Dihydrofolate + dTMP | cytosol | 2.1.1.45 | Alistipes_sp_cv1_ERR1022444.RAST.CDS.4277 | -
DTMPK: DTMP Kinase | ATP + dTMP → ADP + dTDP | cytosol | 2.7.4.12, 2.7.4.13, 2.7.4.9 | Alistipes_sp_cv1_ERR1022444.RAST.CDS.4217 or Alistipes_sp_cv1_ERR1022444.RAST.CDS.2117 | -
NDPK4: Nucleoside-Diphosphate Kinase (ATP:dTDP) | ATP + dTDP ⇌ ADP + dTTP | cytosol | 2.7.4.6 | - | -
NTPP7: Nucleoside triphosphate pyrophosphorylase (dttp) | dTTP + Water → dTMP + proton + Diphosphate | cytosol | 3.6.1.19 | Alistipes_sp_cv1_ERR1022444.RAST.CDS.834 or Alistipes_sp_cv1_ERR1022444.RAST.CDS.4813 | -
URIDK3: ATP:dUMP Phosphotransferase | ATP + dUMP ⇌ ADP + dUDP | cytosol | 3.2.1.18 | Alistipes_sp_cv1_ERR1022444.RAST.CDS.4217 or Alistipes_sp_cv1_ERR1022444.RAST.CDS.2117 | -
DURIPP: Deoxyuridine Phosphorylase | Deoxyuridine + hydrogenphosphate ⇌ 2-Deoxy-D-ribose 1-phosphate + uracil | cytosol | 2.4.2.1, 2.4.2.2, 2.4.2.3, 2.4.2.4 | Alistipes_sp_cv1_ERR1022444.RAST.CDS.853 or (Alistipes_sp_cv1_ERR1022444.RAST.CDS.1576 or Alistipes_sp_cv1_ERR1022444.RAST.CDS.5129 or Alistipes_sp_cv1_ERR1022444.RAST.CDS.862 or Alistipes_sp_cv1_ERR1022444.RAST.CDS.4157) | -
INSH: Inosine hydrolase | Water + Inosine → Hypoxanthine + D-ribose | cytosol | 3.2.2.8 | Alistipes_sp_cv1_ERR1022444.RAST.CDS.5205 | -
NTD7: 5-Nucleotidase (AMP) | AMP + Water → Adenosine + hydrogenphosphate | cytosol | 3.1.3.5 | (Alistipes_sp_cv1_ERR1022444.RAST.CDS.6185 or Alistipes_sp_cv1_ERR1022444.RAST.CDS.3082) or Alistipes_sp_cv1_ERR1022444.RAST.CDS.5414 | -
PUNP1: Purine-Nucleoside Phosphorylase (Adenosine) | Adenosine + hydrogenphosphate ⇌ Adenine + alpha-D-Ribose 1-phosphate | cytosol | 2.4.2.1 | Alistipes_sp_cv1_ERR1022444.RAST.CDS.4157 or Alistipes_sp_cv1_ERR1022444.RAST.CDS.862 or Alistipes_sp_cv1_ERR1022444.RAST.CDS.1576 or Alistipes_sp_cv1_ERR1022444.RAST.CDS.5129 | -
ADD: adenine deaminase | Adenine + Water + proton → Hypoxanthine + Ammonium | cytosol | 3.5.4.2 | Alistipes_sp_cv1_ERR1022444.RAST.CDS.1582 or Alistipes_sp_cv1_ERR1022444.RAST.CDS.279 | -
PUNP7: Purine-Nucleoside Phosphorylase (Xanthosine) | hydrogenphosphate + xanthosine ⇌ alpha-D-Ribose 1-phosphate + Xanthine | cytosol | 2.4.2.-, 2.4.2.1 | Alistipes_sp_cv1_ERR1022444.RAST.CDS.1576 or Alistipes_sp_cv1_ERR1022444.RAST.CDS.5129 or Alistipes_sp_cv1_ERR1022444.RAST.CDS.862 or Alistipes_sp_cv1_ERR1022444.RAST.CDS.4157 | -
NTP3: nucleoside-triphosphatase (GTP) | GTP + Water → GDP + proton + hydrogenphosphate | cytosol | 3.6.1.15, 3.6.1.5, 3.6.5.1 | Alistipes_sp_cv1_ERR1022444.RAST.CDS.5066 or Alistipes_sp_cv1_ERR1022444.RAST.CDS.493 | -
NTPP10: Nucleoside Triphosphate Pyrophosphorylase (dITP) | dITP(4-) + Water → 2-deoxyinosine 5-phosphate(2-) + proton + Diphosphate | cytosol | 3.6.1.-, 3.6.1.66 | Alistipes_sp_cv1_ERR1022444.RAST.CDS.3986 or Alistipes_sp_cv1_ERR1022444.RAST.CDS.3196 | -
NTPP11: Nucleoside Triphosphate Pyrophosphorylase (XTP) | Water + XTP → proton + Diphosphate + Xanthosine 5-phosphate | cytosol | 3.6.1.19 | Alistipes_sp_cv1_ERR1022444.RAST.CDS.3196 or Alistipes_sp_cv1_ERR1022444.RAST.CDS.3986 | -
GMPS2: GMP Synthase | ATP + L-glutamine + Water + Xanthosine 5-phosphate → AMP + L-glutamate + GMP + 2 proton + Diphosphate | cytosol | 6.3.5.2 | (Alistipes_sp_cv1_ERR1022444.RAST.CDS.5533 or Alistipes_sp_cv1_ERR1022444.RAST.CDS.3424) or (Alistipes_sp_cv1_ERR1022444.RAST.CDS.3424 or Alistipes_sp_cv1_ERR1022444.RAST.CDS.5533) | -
GK1: Guanylate Kinase (GMP:ATP) | ATP + GMP ⇌ ADP + GDP | cytosol | 2.7.4.8 | Alistipes_sp_cv1_ERR1022444.RAST.CDS.1218 or Alistipes_sp_cv1_ERR1022444.RAST.CDS.501 | -
GK2: guanylate kinase (GMPdATP) | dATP + GMP ⇌ dADP + GDP | cytosol | 2.7.4.8 | Alistipes_sp_cv1_ERR1022444.RAST.CDS.501 or Alistipes_sp_cv1_ERR1022444.RAST.CDS.1218 | -
r0345: ATP:AMP Phosphotransferase Ec:2.7.4.11 | ATP + dAMP(2-) ⇌ ADP + dADP | cytosol | 2.7.4.11 | Alistipes_sp_cv1_ERR1022444.RAST.CDS.4714 or Alistipes_sp_cv1_ERR1022444.RAST.CDS.1812 | -
NTD9: 5-Nucleotidase (GMP) | GMP + Water → Guanosine + hydrogenphosphate | cytosol | 3.1.3.5 | Alistipes_sp_cv1_ERR1022444.RAST.CDS.5216 or (Alistipes_sp_cv1_ERR1022444.RAST.CDS.6185 or Alistipes_sp_cv1_ERR1022444.RAST.CDS.3082) or Alistipes_sp_cv1_ERR1022444.RAST.CDS.5414 | -
GNNUC: Guanosine ribohydrolase | Guanosine + Water → Guanine + D-ribose | cytosol | 3.2.2.1 | Alistipes_sp_cv1_ERR1022444.RAST.CDS.5205 | -
NTD10: 5-Nucleotidase (XMP) | Water + Xanthosine 5-phosphate → hydrogenphosphate + xanthosine | cytosol | 3.1.3.5 | Alistipes_sp_cv1_ERR1022444.RAST.CDS.5414 or (Alistipes_sp_cv1_ERR1022444.RAST.CDS.6185 or Alistipes_sp_cv1_ERR1022444.RAST.CDS.3082) or Alistipes_sp_cv1_ERR1022444.RAST.CDS.5216 | -
XTSNH: Xanthosine hydrolase | Water + xanthosine → D-ribose + Xanthine | cytosol | 3.2.2.8 | Alistipes_sp_cv1_ERR1022444.RAST.CDS.5205 | -
NTPP6: Nucleoside triphosphate pyrophosphorylase (atp) | ATP + Water → AMP + proton + Diphosphate | cytosol | 3.6.1.8, 3.6.1.9 | Alistipes_sp_cv1_ERR1022444.RAST.CDS.834 or Alistipes_sp_cv1_ERR1022444.RAST.CDS.4813 | -
NTPP8: Nucleoside triphosphate pyrophosphorylase (utp) | Water + UTP → proton + Diphosphate + UMP | cytosol | 3.6.1.8, 3.6.1.9 | Alistipes_sp_cv1_ERR1022444.RAST.CDS.4813 or Alistipes_sp_cv1_ERR1022444.RAST.CDS.834 | -
UMPK: UMP Kinase | ATP + UMP ⇌ ADP + UDP | cytosol | 2.7.4.14, 2.7.4.22, 2.7.4.4 | Alistipes_sp_cv1_ERR1022444.RAST.CDS.1987 or Alistipes_sp_cv1_ERR1022444.RAST.CDS.3564 | -
NTPP9: Nucleoside Triphosphate Pyrophosphorylase (ITP) | Water + ITP(3-) → proton + IMP + Diphosphate | cytosol | 3.6.1.-, 3.6.1.8, 3.6.1.9 | Alistipes_sp_cv1_ERR1022444.RAST.CDS.3196 or Alistipes_sp_cv1_ERR1022444.RAST.CDS.3986 | -
ADSS: Adenylosuccinate Synthase | L-aspartate + GTP + IMP → N6-(1,2-Dicarboxyethyl)-AMP + GDP + 2 proton + hydrogenphosphate | cytosol | 6.3.4.4 | Alistipes_sp_cv1_ERR1022444.RAST.CDS.1335 or Alistipes_sp_cv1_ERR1022444.RAST.CDS.4757 or Alistipes_sp_cv1_ERR1022444.RAST.CDS.4288 | -
IMPD: IMP Dehydrogenase | Water + IMP + Nicotinamide adenine dinucleotide → proton + Nicotinamide adenine dinucleotide - reduced + Xanthosine 5-phosphate | cytosol | 1.1.1.205 | Alistipes_sp_cv1_ERR1022444.RAST.CDS.4580 or Alistipes_sp_cv1_ERR1022444.RAST.CDS.4063 | -
PPGPPDP: guanosine-3,5-bis(diphosphate) 3-diphosphatase | Water + Guanosine 3,5-bis(diphosphate) → GDP + Diphosphate | cytosol | 3.1.7.2 | Alistipes_sp_cv1_ERR1022444.RAST.CDS.3843 or Alistipes_sp_cv1_ERR1022444.RAST.CDS.6025 or Alistipes_sp_cv1_ERR1022444.RAST.CDS.840 | -
RNDR1: Ribonucleoside-Diphosphate Reductase (ADP) | ADP + Reduced thioredoxin → dADP + Water + Oxidized thioredoxin | cytosol | 1.17.4.1 | Alistipes_sp_cv1_ERR1022444.RAST.CDS.125 or Alistipes_sp_cv1_ERR1022444.RAST.CDS.126 | -
RNDR2: Ribonucleoside-Diphosphate Reductase (GDP) | GDP + Reduced thioredoxin → dGDP + Water + Oxidized thioredoxin | cytosol | 1.17.4.1 | Alistipes_sp_cv1_ERR1022444.RAST.CDS.125 or Alistipes_sp_cv1_ERR1022444.RAST.CDS.126 or (Alistipes_sp_cv1_ERR1022444.RAST.CDS.122 or Alistipes_sp_cv1_ERR1022444.RAST.CDS.5052 or Alistipes_sp_cv1_ERR1022444.RAST.CDS.2564 or Alistipes_sp_cv1_ERR1022444.RAST.CDS.6411) | -
DGK1: Deoxyguanylate Kinase (dGMP:ATP) | ATP + dGMP ⇌ ADP + dGDP | cytosol | 2.7.4.12, 2.7.4.13, 2.7.4.8 | Alistipes_sp_cv1_ERR1022444.RAST.CDS.1218 or Alistipes_sp_cv1_ERR1022444.RAST.CDS.501 | -
RNDR4: Ribonucleoside-Diphosphate Reductase (UDP) | Reduced thioredoxin + UDP → dUDP + Water + Oxidized thioredoxin | cytosol | 1.17.4.1 | Alistipes_sp_cv1_ERR1022444.RAST.CDS.125 or Alistipes_sp_cv1_ERR1022444.RAST.CDS.126 | -
RNTR1: ribonucleoside-triphosphate reductase (ATP) | ATP + Reduced thioredoxin → dATP + Water + Oxidized thioredoxin | cytosol | 1.17.4.2 | Alistipes_sp_cv1_ERR1022444.RAST.CDS.810 or Alistipes_sp_cv1_ERR1022444.RAST.CDS.1498 | -
RNTR2: ribonucleoside-triphosphate reductase (GTP) | GTP + Reduced thioredoxin → dGTP + Water + Oxidized thioredoxin | cytosol | 1.17.4.2 | Alistipes_sp_cv1_ERR1022444.RAST.CDS.810 or Alistipes_sp_cv1_ERR1022444.RAST.CDS.1498 | -
NTPP1: Nucleoside triphosphate pyrophosphorylase (dgtp) | dGTP + Water → dGMP + proton + Diphosphate | cytosol | 3.6.1.-, 3.6.1.19, 3.6.1.9 | Alistipes_sp_cv1_ERR1022444.RAST.CDS.834 or Alistipes_sp_cv1_ERR1022444.RAST.CDS.4813 | -
NTD8: 5-Nucleotidase (dGMP) | dGMP + Water → Deoxyguanosine + hydrogenphosphate | cytosol | 3.1.3.5, 3.1.3.89 | (Alistipes_sp_cv1_ERR1022444.RAST.CDS.3082 or Alistipes_sp_cv1_ERR1022444.RAST.CDS.6185) or Alistipes_sp_cv1_ERR1022444.RAST.CDS.5414 or Alistipes_sp_cv1_ERR1022444.RAST.CDS.5216 | -
r0456: ATP:Deoxyguanosine 5-Phosphotransferase | ATP + Deoxyguanosine → ADP + dGMP + proton | cytosol | 2.7.1.113 | Alistipes_sp_cv1_ERR1022444.RAST.CDS.4195 and Alistipes_sp_cv1_ERR1022444.RAST.CDS.4195 | -
NTPTP1: Nucleoside triphosphate tripolyhydrolase | dGTP + Water → Deoxyguanosine + triphosphate(5-) | cytosol | 3.1.5.1 | Alistipes_sp_cv1_ERR1022444.RAST.CDS.2647 | -
ADK2: adenylate kinase (Inorganic triphosphate) | AMP + triphosphate(5-) ⇌ ADP + Diphosphate | cytosol | 2.7.4.3 | Alistipes_sp_cv1_ERR1022444.RAST.CDS.4714 or Alistipes_sp_cv1_ERR1022444.RAST.CDS.1812 | -
RNTR4: ribonucleoside-triphosphate reductase (UTP) | Reduced thioredoxin + UTP → dUTP + Water + Oxidized thioredoxin | cytosol | 1.17.4.2 | Alistipes_sp_cv1_ERR1022444.RAST.CDS.810 or Alistipes_sp_cv1_ERR1022444.RAST.CDS.1498 | -
TMDK1: Thymidine Kinase (ATP:Thymidine) | ATP + Thymidine → ADP + dTMP + proton | cytosol | 2.7.1.145, 2.7.1.21 | Alistipes_sp_cv1_ERR1022444.RAST.CDS.681 | -
DADNK: Deoxyadenosine Kinase | ATP + 2-deoxyadenosine → ADP + dAMP(2-) + proton | cytosol | 2.7.1.145, 2.7.1.74, 2.7.1.76 | Alistipes_sp_cv1_ERR1022444.RAST.CDS.4195 and Alistipes_sp_cv1_ERR1022444.RAST.CDS.4195 | -
NTD6: 5-Nucleotidase (dAMP) | dAMP(2-) + Water → 2-deoxyadenosine + hydrogenphosphate | cytosol | 3.1.3.5, 3.1.3.89 | Alistipes_sp_cv1_ERR1022444.RAST.CDS.5216 or (Alistipes_sp_cv1_ERR1022444.RAST.CDS.3082 or Alistipes_sp_cv1_ERR1022444.RAST.CDS.6185) or Alistipes_sp_cv1_ERR1022444.RAST.CDS.5414 | -

Genes: Alistipes_sp_cv1_ERR1022444.RAST.CDS.1582, Alistipes_sp_cv1_ERR1022444.RAST.CDS.279, Alistipes_sp_cv1_ERR1022444.RAST.CDS.1812, Alistipes_sp_cv1_ERR1022444.RAST.CDS.4714, Alistipes_sp_cv1_ERR1022444.RAST.CDS.6260, Alistipes_sp_cv1_ERR1022444.RAST.CDS.4030, Alistipes_sp_cv1_ERR1022444.RAST.CDS.1377, Alistipes_sp_cv1_ERR1022444.RAST.CDS.3532, Alistipes_sp_cv1_ERR1022444.RAST.CDS.3103, Alistipes_sp_cv1_ERR1022444.RAST.CDS.1335, Alistipes_sp_cv1_ERR1022444.RAST.CDS.4757, Alistipes_sp_cv1_ERR1022444.RAST.CDS.4288, Alistipes_sp_cv1_ERR1022444.RAST.CDS.2218, Alistipes_sp_cv1_ERR1022444.RAST.CDS.5878, Alistipes_sp_cv1_ERR1022444.RAST.CDS.6266, Alistipes_sp_cv1_ERR1022444.RAST.CDS.1775, Alistipes_sp_cv1_ERR1022444.RAST.CDS.4787, Alistipes_sp_cv1_ERR1022444.RAST.CDS.2804, Alistipes_sp_cv1_ERR1022444.RAST.CDS.2478, Alistipes_sp_cv1_ERR1022444.RAST.CDS.117, Alistipes_sp_cv1_ERR1022444.RAST.CDS.4195, Alistipes_sp_cv1_ERR1022444.RAST.CDS.1218, Alistipes_sp_cv1_ERR1022444.RAST.CDS.501, Alistipes_sp_cv1_ERR1022444.RAST.CDS.4217, Alistipes_sp_cv1_ERR1022444.RAST.CDS.2117, Alistipes_sp_cv1_ERR1022444.RAST.CDS.681, Alistipes_sp_cv1_ERR1022444.RAST.CDS.853, Alistipes_sp_cv1_ERR1022444.RAST.CDS.1576, Alistipes_sp_cv1_ERR1022444.RAST.CDS.5129, Alistipes_sp_cv1_ERR1022444.RAST.CDS.862, Alistipes_sp_cv1_ERR1022444.RAST.CDS.4157, Alistipes_sp_cv1_ERR1022444.RAST.CDS.5533, Alistipes_sp_cv1_ERR1022444.RAST.CDS.3424, Alistipes_sp_cv1_ERR1022444.RAST.CDS.5205, Alistipes_sp_cv1_ERR1022444.RAST.CDS.4580, Alistipes_sp_cv1_ERR1022444.RAST.CDS.4063, Alistipes_sp_cv1_ERR1022444.RAST.CDS.5414, Alistipes_sp_cv1_ERR1022444.RAST.CDS.6185, Alistipes_sp_cv1_ERR1022444.RAST.CDS.3082, Alistipes_sp_cv1_ERR1022444.RAST.CDS.5216, Alistipes_sp_cv1_ERR1022444.RAST.CDS.5066, Alistipes_sp_cv1_ERR1022444.RAST.CDS.493, Alistipes_sp_cv1_ERR1022444.RAST.CDS.834, Alistipes_sp_cv1_ERR1022444.RAST.CDS.4813, Alistipes_sp_cv1_ERR1022444.RAST.CDS.3986, Alistipes_sp_cv1_ERR1022444.RAST.CDS.3196, Alistipes_sp_cv1_ERR1022444.RAST.CDS.2647, Alistipes_sp_cv1_ERR1022444.RAST.CDS.3843, Alistipes_sp_cv1_ERR1022444.RAST.CDS.6025, Alistipes_sp_cv1_ERR1022444.RAST.CDS.840, Alistipes_sp_cv1_ERR1022444.RAST.CDS.125, Alistipes_sp_cv1_ERR1022444.RAST.CDS.126, Alistipes_sp_cv1_ERR1022444.RAST.CDS.122, Alistipes_sp_cv1_ERR1022444.RAST.CDS.5052, Alistipes_sp_cv1_ERR1022444.RAST.CDS.2564, Alistipes_sp_cv1_ERR1022444.RAST.CDS.6411, Alistipes_sp_cv1_ERR1022444.RAST.CDS.810, Alistipes_sp_cv1_ERR1022444.RAST.CDS.1498, Alistipes_sp_cv1_ERR1022444.RAST.CDS.4277, Alistipes_sp_cv1_ERR1022444.RAST.CDS.1987, Alistipes_sp_cv1_ERR1022444.RAST.CDS.3564